1263835.4 (emmamglass/PATHGENN): Selenocompound metabolism
Organism: Mycoplasmoides pneumoniae MAC
3 reactions and 6 genes.
The model file names no subsystems; reactions are grouped by the subsystem or pathway that their identifiers have in BiGG, VMH, KEGG or MetaCyc, so a group may be only a fragment of its pathway.
Gene identifiers with a prefix, such as noa:BKM31_10935, appear to be sequence matches in KEGG and can belong to other species.

reaction | equation | compartment | EC | gene rule | PMID
ATP:selenate adenylyltransferase | Selenate + ATP <-> PPi + Adenylylselenate | cytosol | 2.7.7.4 | noa:BKM31_10935 or bsym:CIT39_26695 or alus:STSP2_01044 or ppse:BN5_3491 | -
Hydrogen selenide:NADP+ oxidoreductase | Selenite + 3 NADPH + 4 H+ <-> Selenide + 3 H2O + 3 NADP | cytosol | 1.8.1.-, 1.8.1.9 | mkn:MKAN_27165 or mpm:MPNA2400 | -
methaneselenol:NADP+ oxidoreductase | Methylselenic acid + 2 NADPH + 3 H+ <-> Methaneselenol + 2 H2O + 2 NADP | cytosol | 1.8.1.9 | mkn:MKAN_27165 or mpm:MPNA2400 | -